One subsystem of Path2Models BMID000000140696, a genome-scale metabolic model of Buchnera aphidicola (Cinara tujafilina): 7 reactions and 8 genes.
The model assigns no subsystems; reactions are grouped by the KEGG pathway of their KEGG reaction, so a group may be only a fragment of its pathway. Arrows are two-way because the pipeline did not curate directions.

1. enzyme N6-(dihydrolipoyl)lysine:NAD+ oxidoreductase, EC 1.8.1.4
   H(+) + NADH(2-) + Enzyme N6-(lipoyl)lysine <-> dihydrolipoylprotein + NAD(+)  (intracellular)
   Genes: BCTU_137 or BCTU_194 or BCTU_195 or BCTU_135 or BCTU_136
   KEGG R07618

2. (S)-2-methylbutanoyl-CoA:enzyme N6-(dihydrolipoyl)lysine S-(2-methylbutanoyl)transferase, EC 2.3.1.168
   dihydrolipoylprotein + 2-methylbutanoyl-CoA <-> CoA + [Dihydrolipoyllysine-residue (2-methylpropanoyl)transferase] S-(2-methylbutanoyl)dihydrolipoyllysine  (intracellular)
   Genes: BCTU_137
   KEGG R03174

3. R07604, EC 1.2.4.4
   H(+) + [Dihydrolipoyllysine-residue (2-methylpropanoyl)transferase] S-(2-methylbutanoyl)dihydrolipoyllysine + Thiamine diphosphate <-> 2-Methyl-1-hydroxybutyl-TPP + Enzyme N6-(lipoyl)lysine  (intracellular)
   Genes: BCTU_137
   KEGG R07604

4. R07603, EC 1.2.4.4
   2 H(+) + (S)-3-methyl-2-oxovalerate + Thiamine diphosphate <-> CO(2) + 2-Methyl-1-hydroxybutyl-TPP  (intracellular)
   Genes: BCTU_137
   KEGG R07603

5. L-Isoleucine:2-oxoglutarate aminotransferase, EC 2.6.1.42, 2.6.1.67
   2-oxoglutarate + L-isoleucine zwitterion <-> (S)-3-methyl-2-oxovalerate + L-glutamate  (intracellular)
   Genes: MetaCyc_MONOMER_6016
   KEGG R02199

6. L-Leucine:2-oxoglutarate aminotransferase, EC 2.6.1.42, 2.6.1.6, 2.6.1.67
   4-methyl-2-oxopentanoate + L-glutamate <-> L-leucine zwitterion + 2-oxoglutarate  (intracellular)
   Genes: MetaCyc_MONOMER_6040
   KEGG R01090

7. L-Valine:2-oxoglutarate aminotransferase, EC 2.6.1.42, 2.6.1.6
   3-methyl-2-oxobutanoate + L-glutamate <-> L-valine zwitterion + 2-oxoglutarate  (intracellular)
   Genes: MetaCyc_MONOMER_6028
   KEGG R01214

Genes: BCTU_137, BCTU_194, BCTU_195, BCTU_135, BCTU_136, MetaCyc_MONOMER_6016, MetaCyc_MONOMER_6040, MetaCyc_MONOMER_6028

Subsystem: Valine, leucine and isoleucine degradation